A KEGG organism pathway
Organism: Chlamydia trachomatis G/SotonG1 (Prokaryotes > Bacteria > Chlamydiota > Chlamydia)
Genes are placed on KEGG's reference pathway by orthology. The organism may not use every step.

Reactions
  NADP+ => NADPH. 6-Phospho-D-gluconate + NADP+ <=> D-Ribulose 5-phosphate + CO2 + NADPH + H+ (R01528, EC 1.1.1.44). Catalysed by 6-phosphogluconate dehydrogenase: SOTONG1_00066.
  NADP+ => NADPH. beta-D-Glucose 6-phosphate + NADP+ <=> D-Glucono-1,5-lactone 6-phosphate + NADPH + H+ (R02736, EC 1.1.1.363, 1.1.1.49). Catalysed by glucose-6-phosphate 1-dehydrogenase: SOTONG1_00190.

Other genes on the map
  SOTONG1_00047: multifunctional aminopeptidase

Name of this pathway: Glutathione metabolism - Chlamydia trachomatis G/SotonG1
KEGG pathway ctrg00480
Class: Metabolism > Metabolism of other amino acids
